One subsystem of AGORA2 Delftia acidovorans CCUG 274B, a genome-scale metabolic model of Delftia acidovorans CCUG 274B, version 2.01: 4 reactions and 15 genes.

reaction | equation | compartment | EC | gene rule | PMID
3alpha,7alpha,24-trihydroxy-5beta-cholestanoyl-CoA oxidoreductase (NAD) | 25(S)-trihydroxycoprostanoyl-CoA + NAD+ <-> 3a,7a-Dihydroxy-5b-24-oxocholestanoyl-CoA + H+ + NADH | cytosol | - | HMPREF9701_RS23320 or HMPREF9701_RS26245 or HMPREF9701_RS05665 or HMPREF9701_RS20585 or HMPREF9701_RS23895 or WP_016450298.1 or WP_034400129.1 or HMPREF9701_RS23140 or HMPREF9701_RS26425 or WP_016446754.1 or WP_016446430.1 | -
cholesterol ester acylhydrolase | H2O + cholesterol ester <-> R total 2 position + cholesterol + H+ | cytosol | - | WP_016446263.1 or HMPREF9701_RS21370 | -
20Alpha-Hydroxycholesterol, Hydrogen-Donor:Oxygen Oxidoreductase (17-Alpha-Hydroxylating) | 20-hydroxycholesterol + H+ + NADPH + O2 -> 17Alpha,20Alpha-Dihydroxycholesterol + H2O + NADP+ | cytosol | 1.14.99.9 | WP_003098932.1 | -
Steryl-Sulfatase | 3beta-hydroxyandrost-5-en-17-one 3-sulfate(1-) + H2O -> 3beta-hydroxyandrost-5-en-17-one + H+ + sulfate | cytosol | 3.1.6.2 | HMPREF9701_RS27315 | -

Genes: HMPREF9701_RS23320, HMPREF9701_RS26245, HMPREF9701_RS05665, HMPREF9701_RS20585, HMPREF9701_RS23895, WP_016450298.1, WP_034400129.1, HMPREF9701_RS23140, HMPREF9701_RS26425, WP_016446754.1, WP_016446430.1, WP_016446263.1, HMPREF9701_RS21370, WP_003098932.1, HMPREF9701_RS27315

Subsystem: Steroid metabolism